One subsystem of AGORA2 Blautia nov ERR1022424, a genome-scale metabolic model of Blautia nov ERR1022424, version 2.01: 13 reactions.

1. Chorismate pyruvate lyase, EC 4.1.3.40
   chorismate -> 4-hydroxybenzoate + Pyruvate  (cytosol)

2. Hydroxybenzoate octaprenyltransferase, EC 2.5.1.39
   4-hydroxybenzoate + all-trans-Octaprenyl diphosphate -> 3-Octaprenyl-4-hydroxybenzoate + Diphosphate  (cytosol)

3. Octaprenyl-hydroxybenzoate decarboxylase, EC 4.1.1.-
   3-Octaprenyl-4-hydroxybenzoate + H+ -> 2-Octaprenylphenol + CO2  (cytosol)

4. 2-Octaprenylphenol hydroxylase (anaerobic)
   2-Octaprenylphenol + 2 ATP + 3 H2O + NAD+ -> 2-Octaprenyl-6-hydroxyphenol + 2 ADP + 3 H+ + NADH + 2 phosphate  (cytosol)

5. 2-octaprenyl-6-hydroxyphenol methylase, EC 2.1.1.222, 2.1.1.64
   2-Octaprenyl-6-hydroxyphenol + S-Adenosyl-L-methionine -> 2-Octaprenyl-6-methoxyphenol + S-Adenosyl-L-homocysteine + H+  (cytosol)

6. 2-octaprenyl-6-methoxyphenol hydroxylase (anaerobic), EC 1.14.13.-
   2-Octaprenyl-6-methoxyphenol + 2 ATP + 3 H2O + NAD+ -> 2-Octaprenyl-6-methoxy-1,4-benzoquinol + 2 ADP + 3 H+ + NADH + 2 phosphate  (cytosol)

7. 2-Octaprenyl-6-methoxy-benzoquinol methylase, EC 2.1.1.201
   2-Octaprenyl-6-methoxy-1,4-benzoquinol + S-Adenosyl-L-methionine -> 2-Octaprenyl-3-methyl-6-methoxy- 1,4-benzoquinol + S-Adenosyl-L-homocysteine + H+  (cytosol)

8. 2-Octaprenyl-3-methyl-6-methoxy-1,4-benzoquinol hydroxylase (anaerobic), EC 1.14.13.-
   2-Octaprenyl-3-methyl-6-methoxy- 1,4-benzoquinol + 2 ATP + 3 H2O + NAD+ -> 2-Octaprenyl-3-methyl-5-hydroxy-6-methoxy-1,4-benzoquinol + 2 ADP + 3 H+ + NADH + 2 phosphate  (cytosol)

9. 3-Dimethylubiquinonol 3-methyltransferase, EC 2.1.1.64
   2-Octaprenyl-3-methyl-5-hydroxy-6-methoxy-1,4-benzoquinol + S-Adenosyl-L-methionine -> S-Adenosyl-L-homocysteine + H+ + Ubiquinol-8  (cytosol)

10. S-adenosylmethione:2-demthylmenaquinone methyltransferase (menaquinone 7), reversed, EC 2.1.1.163
   S-Adenosyl-L-homocysteine + H+ + Menaquinone 7 -> 2-Demethylmenaquinone 7 + S-Adenosyl-L-methionine  (cytosol)

11. 1,4-dihydroxy-2-naphthoate polyprenyltransferase, EC 2.5.1.74
   2-Demethylmenaquinone 7 + CO2 + NADH + Diphosphate -> 1,4-Dihydroxy-2-naphthoate + all-trans-Heptaprenyl diphosphate + NAD+  (cytosol)

12. 1,4-dihydroxy-2-naphthoate octaprenyltransferase, EC 2.5.1.74
   1,4-Dihydroxy-2-naphthoate + H+ + all-trans-Octaprenyl diphosphate -> 2-Demethylmenaquinol 8 + CO2 + Diphosphate  (cytosol)

13. S-adenosylmethione:2-demthylmenaquinole methyltransferase (menaquinone 8), EC 2.1.1.163
   2-Demethylmenaquinol 8 + S-Adenosyl-L-methionine -> S-Adenosyl-L-homocysteine + H+ + Menaquinol 8  (cytosol)

Subsystem: Ubiquinone and other terpenoid-quinone biosynthesis